M_Bacteroides_thetaiotaomicron_VPI_5482 (IdunBurgos/SteadierCom-Case-Studies): Aminosugar metabolism
Organism: Bacteroides thetaiotaomicron
8 reactions and 10 genes.
The model file names no subsystems; reactions are grouped by the subsystem or pathway that their identifiers have in BiGG, VMH, KEGG or MetaCyc, so a group may be only a fragment of its pathway.

- N-acetyl-D-galactosamine + ATP → N-Acetyl-D-galactosamine 6-phosphate + ADP + H+ in the cytoplasm. N-acetylgalactosamine kinase (6-phosphate) (EC 2.7.1.157), no gene assigned.
- N-Acetyl-D-galactosamine 6-phosphate + H2O → Acetate + D-galactosamine-6-phosphate in the cytoplasm. N-acetylgalactosamine-6-phosphate amidohydrolase (EC 3.5.1.25), no gene assigned.
- D-galactosamine-6-phosphate + H2O → Ammonium + D-Tagatose 6-phosphate in the cytoplasm. Galactosamine-6-phosphate deaminase, no gene assigned.
- N-acetyl-D-glucosamine ⇌ N-acetyl-D-mannosamine in the cytoplasm. N-Acetylglucosamine 2-Epimerase (EC 5.1.3.8), encoded by 6666666.58896.peg.475 or 6666666.58896.peg.3848 or 6666666.58896.peg.458.
- N-acetyl-D-mannosamine + H2O + Phosphoenolpyruvate → N-acetylneuraminate + phosphate in the cytoplasm. N-acetylneuraminate synthase (EC 2.5.1.56, 4.1.3.19), encoded by 6666666.58896.peg.1825.
- H2O + UDP-N-acetyl-alpha-D-glucosamine(2-) ⇌ N-acetyl-D-mannosamine + H+ + UDP in the cytoplasm. UDP-N-acetyl-D-glucosamine 2-epimerase (Hydrolysis) (EC 3.2.1.183, 5.1.3.14, 5.1.3.7), encoded by 6666666.58896.peg.405 or 6666666.58896.peg.3142 or 6666666.58896.peg.630 or 6666666.58896.peg.1280 or 6666666.58896.peg.1279.
- ATP + D-Glucosamine → ADP + D-Glucosamine 6-phosphate + H+ in the cytoplasm. Hexokinase (D-Glucosamine:ATP) (EC 2.7.1.1, 2.7.1.8), no gene assigned.
- Phosphoenolpyruvate + UDP-N-acetyl-alpha-D-glucosamine(2-) ⇌ phosphate + UDP-N-acetyl-3-O-(1-carboxyvinyl)-D-glucosamine in the cytoplasm. UDP-N-acetylglucosamine 1-carboxyvinyltransferase (EC 2.5.1.7), encoded by 6666666.58896.peg.2149.